# Tyrosine metabolism - Cronobacter sakazakii ATCC BAA-894
KEGG pathway esa00350
Organism: Cronobacter sakazakii ATCC BAA-894 (Prokaryotes > Bacteria > Enterobacteria > Cronobacter)
Projected from a reference pathway through KEGG orthologs, so not all of it need apply to this organism.
Class: Metabolism > Amino acid metabolism

Reactions
L-Tyrosine <=> 3-(4-Hydroxyphenyl)pyruvate. L-Tyrosine + 2-Oxoglutarate <=> 3-(4-Hydroxyphenyl)pyruvate + L-Glutamate (R00734, EC 2.6.1.1, 2.6.1.57, 2.6.1.9). Catalysed by aspartate aminotransferase: ESA_02414; histidinol-phosphate aminotransferase: ESA_01196; aromatic-amino-acid transaminase: ESA_00101.
Succinate semialdehyde => Succinate. Succinate semialdehyde + NAD+ + H2O <=> Succinate + NADH + H+ (R00713, EC 1.2.1.16). Catalysed by succinate-semialdehyde dehydrogenase / glutarate-semialdehyde dehydrogenase: ESA_03627.
Succinate semialdehyde => Succinate. Succinate semialdehyde + NADP+ + H2O <=> Succinate + NADPH + H+ (R00714, EC 1.2.1.16, 1.2.1.79). Catalysed by succinate-semialdehyde dehydrogenase / glutarate-semialdehyde dehydrogenase: ESA_03627.
3,4-Dihydroxyphenylethyleneglycol <=> 3,4-Dihydroxymandelaldehyde. 3,4-Dihydroxyphenylethyleneglycol + NAD+ <=> 3,4-Dihydroxymandelaldehyde + NADH + H+ (R04880, EC 1.1.1.1). Catalysed by S-(hydroxymethyl)glutathione dehydrogenase / alcohol dehydrogenase: ESA_01709; acetaldehyde dehydrogenase / alcohol dehydrogenase: ESA_01539; alcohol dehydrogenase, propanol-preferring: ESA_01682; alcohol dehydrogenase: ESA_03873.
